One subsystem of AGORA2 Escherichia coli E482, a genome-scale metabolic model of Escherichia coli E482, version 2.01: 12 reactions and 18 genes.

reaction | equation | compartment | EC | gene rule | PMID
galactose-6-phosphate isomerase | 6-Phospho-D-galactose <-> D-Tagatose 6-phosphate | cytosol | 5.3.1.26 | WP_000151748.1 or ERDG_RS04780 | -
galactonate dehydratase | D-Galactonate -> 2-Dehydro-3-deoxy-D-galactonate + H2O | cytosol | 4.2.1.6 | ERDG_RS01665 or ERDG_RS01665 | -
2-dehydro-3-deoxygalactonokinase | 2-Dehydro-3-deoxy-D-galactonate + ATP -> 2-Dehydro-3-deoxy-D-galactonate 6-phosphate + ADP + H+ | cytosol | 2.7.1.58 | ERDG_RS01675 | -
2-dehydro-3-deoxy-6-phosphogalactonate aldolase | 2-Dehydro-3-deoxy-D-galactonate 6-phosphate <-> Glyceraldehyde 3-phosphate + Pyruvate | cytosol | 4.1.2.21 | ERDG_RS01670 or ERDG_RS14065 | -
Tagatose-bisphosphate aldolase | D-Tagatose 1,6-biphosphate <-> Dihydroxyacetone phosphate + Glyceraldehyde 3-phosphate | cytosol | 4.1.2.40 | ERDG_RS14455 | -
3-Ketolactose galactohydrolase | 3-Ketolactose + H2O <-> 3-Keto-beta-D-galactose + beta D-glucose | cytosol | - | ERDG_RS21205 or WP_000177906.1 | -
b-galactosidase | H2O + Lactose -> D-Galactose + D-glucose | cytosol | 3.2.1.23 | (WP_000177906.1 or ERDG_RS21205) or (ERDG_RS21205 or WP_000177906.1) | -
Galactokinase | ATP + D-Galactose -> ADP + D-galactopyranose 1-phosphate + H+ | cytosol | 2.7.1.6 | ERDG_RS19375 or WP_000053415.1 | -
Galactose-1-Phosphate Uridylyltransferase | D-galactopyranose 1-phosphate + H+ + UTP <-> Diphosphate + UDP-D-galactose(2-) | cytosol | 2.7.7.10, 2.7.7.64 | WP_000191497.1 or ERDG_RS19370 | -
UDPglucose 4-Epimerase | UDPglucose <-> UDP-D-galactose(2-) | cytosol | 5.1.3.2 | ERDG_RS19365 or WP_001265438.1 | -
UDPglucose-Hexose-1-Phosphate Uridylyltransferase | D-galactopyranose 1-phosphate + UDPglucose <-> D-Glucose 1-phosphate + UDP-D-galactose(2-) | cytosol | 2.7.7.12 | - | -
UTP-Glucose-1-Phosphate Uridylyltransferase | D-Glucose 1-phosphate + H+ + UTP <-> Diphosphate + UDPglucose | cytosol | 2.7.7.9 | WP_000718995.1 or ERDG_RS16935 or ERDG_RS09170 | -

Subsystem: Galactose metabolism